Cardiolipin Biosynthesis CL(12:0/15:1(9Z)/20:1(13Z)/25:1(11Z)) (SMP0006346, PW007144)

Organism: Saccharomyces cerevisiae
Category: Metabolic

Summary:
The biosynthesis of cardiolipin (CL) begins in the endoplasmic reticulum. Glycerone phosphate interacts with an NADPH resulting in the release of NADP and glycerol 3-phosphate. Glycerol 3-phosphate reacts with glycerol-3-phosphate O-acyltransferase resulting in the release of 1-acyl-sn-glycerol 3-phosphate (lysophosphatidic acid or LysoPA). The resulting compound reacts with an acyl-CoA via lysophosphatidate acyltransferase, resulting in the release of a phosphatidic acid (PA or 1,2-diacyl-sn-glycerol 3-phosphate). Phosphatidic acid is transported to the mitochondrial outer membrane. Once in, it gets transported into the mitochondrial inner membrane. The phosphatidic acid reacts with cytidine triphosphate through a phosphatidate cytidyltransferase resulting in the release of a CDP-diacylglycerol (CDP-DG). The resulting compound reacts with a glycerol 3-phosphate through a CDP-diacylglycerol-glycerol-3-phosphate 3-phosphatidyltransferase resulting in the release of cytidine monophosphate and phosphatidylglycerophosphate (PGP). PGP reacts with phosphatidylglycerophosphatase GEP4 resulting in the release of phosphatidylglycerol (PG). PG reacts with a CDP-DG through a cardiolipin synthase resulting in the release of CL and cytidine monophosphate. Cardiolipin remodelling begins with the removal of an acyl chain to form 1-monolysocardiolipin (1-MLCL) via the lipase Cld1p. This is followed by the enzyme Taz1p transferring an acyl chain from a phospholipid (e.g. phosphatidylcholine) to reform cardiolipin.

Reactions:
1. Hydrogen Ion + Glycerone phosphate + NADPH => NADP + Glycerol 3-phosphate
2. (2E)-Hexadecenoyl-CoA + Glycerol 3-phosphate => Coenzyme A + 1-palmitoylglycerol 3-phosphate; catalysed by Glycerol-3-phosphate O-acyltransferase (GPT2, SCT1)
3. Palmityl-CoA + 1-palmitoylglycerol 3-phosphate => Coenzyme A + PA(12:0/15:1(9Z)); catalysed by oleoyl-CoA: lysophosphatidate acyltransferase (LOA1, ALE1, TGL4, SLC1, TGL5)
4. Transport: PA(12:0/15:1(9Z)) [Mitochondrial Outer Membrane] => PA(12:0/15:1(9Z)) [Inner Membrane]; transporter: Ups1/Mdm35p heterodimer (UPS1, MDM35)
5. Transport: PA(12:0/15:1(9Z)) [Endoplasmic Reticulum] => PA(12:0/15:1(9Z)) [Mitochondrial Outer Membrane]; transporter: ERMES COMPLEX (MMM1, MDM12, MDM10, MDM34)
6. Cytidine triphosphate + Hydrogen Ion + PA(12:0/15:1(9Z)) => CDP-DG(12:0/15:1(9Z)) + Pyrophosphate; catalysed by Phosphatidate cytidylyltransferase (CDS1, TAM41); EC 2.7.7.41
7. CDP-DG(12:0/15:1(9Z)) + Glycerol 3-phosphate => Cytidine monophosphate + PGP(16:0/16:0) + Hydrogen Ion; catalysed by CDP-diacylglycerol--glycerol-3-phosphate 3-phosphatidyltransferase (PGS1); EC 2.7.8.5
8. Water + PGP(16:0/16:0) => PG(16:0/16:0) + Phosphate; catalysed by Phosphatidylglycerophosphatase GEP4, mitochondrial (GEP4); EC 3.1.3.27
9. PG(16:0/16:0) + CDP-DG(20:1(13Z)/25:1(11Z)) => Cytidine monophosphate + Hydrogen Ion + CL(12:0/15:1(9Z)/20:1(13Z)/25:1(11Z)); catalysed by Cardiolipin synthase (CMP-forming) (CRD1); EC 2.7.8.41
10. CL(12:0/15:1(9Z)/20:1(13Z)/25:1(11Z)) => CL(12:0/15:1(9Z)/20:1(13Z)/25:1(11Z)) (the change is not specified)
11. CL(12:0/15:1(9Z)/20:1(13Z)/25:1(11Z)) => 1-MLCL(0:0/16:0/16:0/16:0); catalysed by lipase Cldp1 (CENPK1137D_3078)
12. 1-MLCL(0:0/16:0/16:0/16:0) => 2-MLCL(16:0/16:0/16:0/0:0)
13. 2-MLCL(16:0/16:0/16:0/0:0) => 2-MLCL(16:0/16:0/16:0/0:0) (the change is not specified)
14. 2-MLCL(16:0/16:0/16:0/0:0) => CL(12:0/15:1(9Z)/20:1(13Z)/25:1(11Z)); catalysed by transacylase Taz1p (CENPK1137D_1833)

Proteins:
Glycerol-3-phosphate O-acyltransferase 2 (GPT2, P36148); Glycerol-3-phosphate O-acyltransferase 1 (SCT1, P32784); acyl-CoA:lyso-phospholipid acyltransferase (ALE1, Q08548); Probable 1-acyl-sn-glycerol-3-phosphate acyltransferase (SLC1, P33333); Lipase 4 (TGL4, P36165); Lysophosphatidic acid:oleoyl-CoA acyltransferase 1 (LOA1, Q06508); Lipase 5 (TGL5, Q12043); CDP-diacylglycerol--glycerol-3-phosphate 3-phosphatidyltransferase (PGS1, P25578); Phosphatidate cytidylyltransferase, mitochondrial (TAM41, P53230); Phosphatidylglycerophosphatase GEP4, mitochondrial (GEP4, P38812); Protein UPS1, mitochondrial (UPS1, Q05776); Mitochondrial distribution and morphology protein 34 (MDM34, P53083); Phosphatidate cytidylyltransferase (CDS1, P38221); Mitochondrial distribution and morphology protein 35 (MDM35, O60200); Maintenance of mitochondrial morphology protein 1 (MMM1, P41800); Mitochondrial distribution and morphology protein 10 (MDM10, P18409); Mitochondrial distribution and morphology protein 12 (MDM12, Q92328); Cardiolipin synthase (CMP-forming) (CRD1, Q07560); lipase Cldp1 (CENPK1137D_3078, N1P9W4); transacylase Taz1p (CENPK1137D_1833, N1NWI7)

Metabolites:
(2E)-Hexadecenoyl-CoA; 1-MLCL(0:0/16:0/16:0/16:0); 1-palmitoylglycerol 3-phosphate; 2-MLCL(16:0/16:0/16:0/0:0); CDP-DG(12:0/15:1(9Z)); CDP-DG(20:1(13Z)/25:1(11Z)); CL(12:0/15:1(9Z)/20:1(13Z)/25:1(11Z)); Coenzyme A; Cytidine monophosphate; Cytidine triphosphate; Glycerol 3-phosphate; Glycerone phosphate; Hydrogen Ion; NADP; NADPH; PA(12:0/15:1(9Z)); PG(16:0/16:0); PGP(16:0/16:0); Palmityl-CoA; Phosphate; Pyrophosphate; Water